One subsystem of SRR9206319.asm1 (Gibbons-Lab/2021_microbiome_course_data), a genome-scale metabolic model of an organism or community that the file does not name: 4 reactions and 1 gene.
The model file names no subsystems; reactions are grouped by the subsystem or pathway that their identifiers have in BiGG, VMH, KEGG or MetaCyc, so a group may be only a fragment of its pathway.

1. Hydroxymethylglutaryl CoA reductase, EC 1.1.1.34
   CoA + R Mevalonate + 2 NADP+ <=> 2 H+ + Hydroxymethylglutaryl CoA + 2 NADPH  (cytosol)

2. Mevalonate kinase  atp, EC 2.7.1.36
   ATP + R Mevalonate => R 5 Phosphomevalonate + ADP + H+  (cytosol)
   Genes: k141_370_5

3. Phosphomevalonate kinase, EC 2.7.4.2
   R 5 Phosphomevalonate + ATP => R 5 Diphosphomevalonate + ADP  (cytosol)

4. Diphosphomevalonate decarboxylase, EC 4.1.1.33
   R 5 Diphosphomevalonate + ATP => ADP + CO2 + Isopentenyl diphosphate + Phosphate  (cytosol)

Subsystem: Sterol Biosynthesis